# 2-Acyl-sn-glycero-3-phosphoethanolamine (N-C18:0) metabolism (SMP0693299)

Organism: Chlorobium limicola
Category: Metabolite Pathway / Metabolic
Propagated by homology from SMP0653520

## Summary
The metabolism of 1-Acyl-sn-glycero-3-phosphoethanolamine compounds represents a tightly coordinated sequence of biosynthetic and degradative processes that connect lipid metabolism with central carbon pathways such as glycolysis. The pathway typically begins with the formation of glycerol 3-phosphate, generated through the NADPH-dependent reduction of dihydroxyacetone phosphate (DHAP) by glycerol-3-phosphate dehydrogenase, linking the lipid pathway to glycolytic intermediates. This glycerol 3-phosphate then serves as a foundational scaffold for phospholipid biosynthesis. In the first acylation step, glycerol-3-phosphate acyltransferase transfers an acyl group from a corresponding acyl-CoA (such as lauroyl-, myristoyl-, or palmitoyl-CoA) to the sn-1 position, producing a lysophosphatidic acid (LysoPA) species. A second acyl chain, typically unsaturated, is added at the sn-2 position by 1-acylglycerol-3-phosphate O-acyltransferase, forming a fully acylated phosphatidic acid (PA). This PA is then activated by CDP-diglyceride synthetase using cytidine triphosphate (CTP) to yield CDP-diacylglycerol (CDP-DG), a key intermediate in the biosynthesis of phospholipids. Through the action of phosphatidylserine synthase, L-serine is incorporated to form phosphatidylserine (PS), which is subsequently decarboxylated by phosphatidylserine decarboxylase to produce phosphatidylethanolamine (PE). This PE can then undergo N-acylation of its ethanolamine headgroup, catalyzed by phospholipase A1, which transfers an additional acyl group (often saturated) from an acyl-CoA to form 1-Acyl-sn-glycero-3-phosphoethanolamine (N-acyl-PE). At this point, the N-acyl-PE molecule may function as a membrane-associated signaling or structural lipid. However, it can also be routed back into central metabolism. Glycerophosphoryl diester phosphodiesterase hydrolyzes the compound to yield 1-acyl-sn-glycerol 3-phosphate, ethanolamine, and a proton. The liberated ethanolamine is further catabolized by ethanolamine ammonia-lyase, which converts it into acetaldehyde and ammonia. Acetaldehyde is then oxidized by acetaldehyde dehydrogenase in the presence of NAD⁺ and Coenzyme A to form acetyl-CoA, a core metabolic intermediate that feeds directly into the TCA cycle or glycolysis via the acetyl-CoA.